Reactions with no subsystem in Komagataella phaffii GS115 (part 55 of 129)
Subsystem of modelPP_Glucoseoxidase (edkerk/pcSecYeastSpecies), a genome-scale metabolic model of Komagataella phaffii GS115. It holds 18094 reactions and 849 genes.

9141. PAS_chr1-4_0356 Misfolding (PAS_chr1-4_0356_misfold_n)
   PAS_chr1-4_0356_folding => PAS_chr1-4_0356_misfolding  (nucleus)

9142. PAS_chr1-4_0356 Misfolding (PAS_chr1-4_0356_degradation_misfolding_n)
   PAS_chr1-4_0356_misfolding => PAS_chr1-4_0356_subunit  (nucleus)

9143. PAS_chr1-4_0403 folding into n (PAS_chr1-4_0403_folding_n)
   PAS_chr1-4_0403_peptide => PAS_chr1-4_0403_folding  (nucleus)

9144. PAS_chr1-4_0403 Misfolding (PAS_chr1-4_0403_misfold_n)
   PAS_chr1-4_0403_folding => PAS_chr1-4_0403_misfolding  (nucleus)

9145. PAS_chr1-4_0403 Misfolding (PAS_chr1-4_0403_degradation_misfolding_n)
   PAS_chr1-4_0403_misfolding => PAS_chr1-4_0403_subunit  (nucleus)

9146. PAS chr1-4 0490 ERAD misfold sec Kar2p complex (PAS_chr1-4_0490_misfold_ERAD_sec_Kar2p_complex)
   3 ATP + 3 H2O + PAS_chr1-4_0490 => 3 ADP + 3 Phosphate + 3 H+ + PAS_chr1-4_0490_misf  (endoplasmic reticulum)

9147. PAS_chr1-4_0490_ERAD2B
   PAS_chr1-4_0490_misf => PAS_chr1-4_0490_misf_G1  (endoplasmic reticulum)

9148. PAS_chr1-4_0490_ER no real function3 (PAS_chr1-4_0490_ERAD3B)
   PAS_chr1-4_0490_misf_G1 => PAS_chr1-4_0490_misf_G2  (endoplasmic reticulum)

9149. PAS_chr1-4_0490_ER no real function4 (PAS_chr1-4_0490_ERAD4B)
   PAS_chr1-4_0490_misf_G2 => PAS_chr1-4_0490_misf_G3  (endoplasmic reticulum)

9150. PAS chr1-4 0490 GPImisfoldII (PAS_chr1-4_0490_ERAD5B)
   PAS_chr1-4_0490_misf_G3 => PAS_chr1-4_0490_misf_G4  (endoplasmic reticulum)

9151. PAS_chr1-4_0490_Survaliancecplx formation of misfoled protein_Yos9p_Hrd3p_Hrd1p_Usa1p_Der1p (PAS_chr1-4_0490_ERADL_sec_Ubc6p_Ubc7p_Yos9p_Hrd1p_Hrd3p_Der1p_Usa1p_complex)
   PAS_chr1-4_0490_misf_G4 => PAS_chr1-4_0490_misf_G5  (endoplasmic reticulum)

9152. PAS_chr1-4_0490_cycle_accumulation
   PAS_chr1-4_0490_misf => PAS_chr1-4_0490_misf2  (endoplasmic reticulum)

9153. PAS chr1-4 0490 cycle accumulation sec acc kar2p complex (PAS_chr1-4_0490_cycle_accumulation_sec_acc_Kar2p_complex)
   30 ATP + 30 H2O + PAS_chr1-4_0490_misf2 => 30 ADP + 30 Phosphate + 30 H+ + PAS_chr1-4_0490_misfolding_acc  (endoplasmic reticulum)

9154. PAS chr1-4 0490 ERAD sec Dsk2p Rad23p Uba1p complex (PAS_chr1-4_0490_ERAD7C_sec_Dsk2p_Rad23p_Uba1p_complex)
   PAS_chr1-4_0490_misf_G6 => PAS_chr1-4_0490_misfolding  (cytoplasm)

9155. PAS_chr1-4_0490_degradation_misfolding_c
   PAS_chr1-4_0490_misfolding => PAS_chr1-4_0490_subunit  (cytoplasm)

9156. r_PAS_chr1-4_0490_subunit_degradation
   126 H2O + 126 ATP + PAS_chr1-4_0490_subunit => 126 H+ + 126 Phosphate + L-Glutamine + 19 L-Glutamate + 126 ADP + 2 L-Methionine + 11 L-Serine + 15 L-Alanine + 8 L-Aspartate + 11 Glycine + 3 L-Asparagine + 2 L-Phenylalanine + 5 L-Lysine + 2 L-Threonine + 7 L-Leucine + 5 L-Valine + 3 L-Proline + 4 L-Isoleucine  (cytoplasm)

9157. PAS_chr1-4_0490_s_COPII_normal_ERGL1A_sec_Sec12p_Sar1p_Sec23p_Sec24p_Erv29p_Bet1p_Bos1p_complex Pre budding complex forming for soluble proteins (PAS_chr1-4_0490_COPII_normal_ERGL1A_sec_Sec12p_Sar1p_Sec23p_Sec24p_Erv29p_Bet1p_Bos1p_complex)
   H2O + GTP + PAS_chr1-4_0490 => Phosphate + H+ + GDP + PAS_chr1-4_0490_COP_coated  (endoplasmic reticulum)

9158. PAS_chr1-4_0490_s_COPII_normal_ERGL1A_sec_Sec12p_Sar1p_Shl23p_Lst1p_Erv29p_Bet1p_Bos1p_complex Pre budding complex forming for soluble proteins (PAS_chr1-4_0490_COPII_normal_ERGL1A_sec_Sec12p_Sar1p_Shl23p_Lst1p_Erv29p_Bet1p_Bos1p_complex)
   H2O + GTP + PAS_chr1-4_0490 => Phosphate + H+ + GDP + PAS_chr1-4_0490_COP_coated  (endoplasmic reticulum)

9159. PAS_chr1-4_0490 Mature (PAS_chr1-4_0490_Mature)
   PAS_chr1-4_0490 => PAS_chr1-4_0490_mature  (Golgi)

9160. PAS_chr1-4_0493 folding into n (PAS_chr1-4_0493_folding_n)
   PAS_chr1-4_0493_peptide => PAS_chr1-4_0493_folding  (nucleus)

9161. PAS_chr1-4_0493 Misfolding (PAS_chr1-4_0493_misfold_n)
   PAS_chr1-4_0493_folding => PAS_chr1-4_0493_misfolding  (nucleus)

9162. PAS_chr1-4_0493 Misfolding (PAS_chr1-4_0493_degradation_misfolding_n)
   PAS_chr1-4_0493_misfolding => PAS_chr1-4_0493_subunit  (nucleus)

9163. PAS_chr1-4_0539 folding into n (PAS_chr1-4_0539_folding_n)
   PAS_chr1-4_0539_peptide => PAS_chr1-4_0539_folding  (nucleus)

9164. PAS_chr1-4_0539 Misfolding (PAS_chr1-4_0539_misfold_n)
   PAS_chr1-4_0539_folding => PAS_chr1-4_0539_misfolding  (nucleus)

9165. PAS_chr1-4_0539 Misfolding (PAS_chr1-4_0539_degradation_misfolding_n)
   PAS_chr1-4_0539_misfolding => PAS_chr1-4_0539_subunit  (nucleus)

9166. PAS_chr1-4_0592 folding into n (PAS_chr1-4_0592_folding_n)
   PAS_chr1-4_0592_peptide => PAS_chr1-4_0592_folding  (nucleus)

9167. PAS_chr1-4_0592 Misfolding (PAS_chr1-4_0592_misfold_n)
   PAS_chr1-4_0592_folding => PAS_chr1-4_0592_misfolding  (nucleus)

9168. PAS_chr1-4_0592 Misfolding (PAS_chr1-4_0592_degradation_misfolding_n)
   PAS_chr1-4_0592_misfolding => PAS_chr1-4_0592_subunit  (nucleus)

9169. PAS_chr1-4_0640 folding into n (PAS_chr1-4_0640_folding_n)
   PAS_chr1-4_0640_peptide => PAS_chr1-4_0640_folding  (nucleus)

9170. PAS_chr1-4_0640 Misfolding (PAS_chr1-4_0640_misfold_n)
   PAS_chr1-4_0640_folding => PAS_chr1-4_0640_misfolding  (nucleus)

9171. PAS_chr1-4_0640 Misfolding (PAS_chr1-4_0640_degradation_misfolding_n)
   PAS_chr1-4_0640_misfolding => PAS_chr1-4_0640_subunit  (nucleus)

9172. PAS_chr1-4_0642 folding into n (PAS_chr1-4_0642_folding_n)
   PAS_chr1-4_0642_peptide => PAS_chr1-4_0642_folding  (nucleus)

9173. PAS_chr1-4_0642 Misfolding (PAS_chr1-4_0642_misfold_n)
   PAS_chr1-4_0642_folding => PAS_chr1-4_0642_misfolding  (nucleus)

9174. PAS_chr1-4_0642 Misfolding (PAS_chr1-4_0642_degradation_misfolding_n)
   PAS_chr1-4_0642_misfolding => PAS_chr1-4_0642_subunit  (nucleus)

9175. PAS_chr1-4_0664 folding into n (PAS_chr1-4_0664_folding_n)
   PAS_chr1-4_0664_peptide => PAS_chr1-4_0664_folding  (nucleus)

9176. PAS_chr1-4_0664 Misfolding (PAS_chr1-4_0664_misfold_n)
   PAS_chr1-4_0664_folding => PAS_chr1-4_0664_misfolding  (nucleus)

9177. PAS_chr1-4_0664 Misfolding (PAS_chr1-4_0664_degradation_misfolding_n)
   PAS_chr1-4_0664_misfolding => PAS_chr1-4_0664_subunit  (nucleus)

9178. PAS_chr2-1_0030 folding into n (PAS_chr2-1_0030_folding_n)
   PAS_chr2-1_0030_peptide => PAS_chr2-1_0030_folding  (nucleus)

9179. PAS_chr2-1_0030 Misfolding (PAS_chr2-1_0030_misfold_n)
   PAS_chr2-1_0030_folding => PAS_chr2-1_0030_misfolding  (nucleus)

9180. PAS_chr2-1_0030 Misfolding (PAS_chr2-1_0030_degradation_misfolding_n)
   PAS_chr2-1_0030_misfolding => PAS_chr2-1_0030_subunit  (nucleus)

9181. PAS_chr2-1_0234 folding into n (PAS_chr2-1_0234_folding_n)
   PAS_chr2-1_0234_peptide => PAS_chr2-1_0234_folding  (nucleus)

9182. PAS_chr2-1_0234 Misfolding (PAS_chr2-1_0234_misfold_n)
   PAS_chr2-1_0234_folding => PAS_chr2-1_0234_misfolding  (nucleus)

9183. PAS_chr2-1_0234 Misfolding (PAS_chr2-1_0234_degradation_misfolding_n)
   PAS_chr2-1_0234_misfolding => PAS_chr2-1_0234_subunit  (nucleus)

9184. PAS_chr2-1_0245 folding into n (PAS_chr2-1_0245_folding_n)
   PAS_chr2-1_0245_peptide => PAS_chr2-1_0245_folding  (nucleus)

9185. PAS_chr2-1_0245 Misfolding (PAS_chr2-1_0245_misfold_n)
   PAS_chr2-1_0245_folding => PAS_chr2-1_0245_misfolding  (nucleus)

9186. PAS_chr2-1_0245 Misfolding (PAS_chr2-1_0245_degradation_misfolding_n)
   PAS_chr2-1_0245_misfolding => PAS_chr2-1_0245_subunit  (nucleus)

9187. PAS_chr2-1_0378 folding into n (PAS_chr2-1_0378_folding_n)
   PAS_chr2-1_0378_peptide => PAS_chr2-1_0378_folding  (nucleus)

9188. PAS_chr2-1_0378 Misfolding (PAS_chr2-1_0378_misfold_n)
   PAS_chr2-1_0378_folding => PAS_chr2-1_0378_misfolding  (nucleus)

9189. PAS_chr2-1_0378 Misfolding (PAS_chr2-1_0378_degradation_misfolding_n)
   PAS_chr2-1_0378_misfolding => PAS_chr2-1_0378_subunit  (nucleus)

9190. PAS_chr2-1_0481 folding into n (PAS_chr2-1_0481_folding_n)
   PAS_chr2-1_0481_peptide => PAS_chr2-1_0481_folding  (nucleus)

9191. Mach_Ribosome_complex_formation
   PAS_chr3_1091_folding [cytoplasm] + PAS_chr1-4_0471_folding [cytoplasm] + PAS_chr4_0524_folding [cytoplasm] + PAS_chr1-4_0589_folding [cytoplasm] + PAS_chr1-3_0115_folding [cytoplasm] + PAS_chr4_0246_folding [cytoplasm] + PAS_chr3_0762_folding [cytoplasm] + PAS_FragD_0014_folding [cytoplasm] + PAS_chr4_0094_folding [cytoplasm] + PAS_chr4_0211_folding [cytoplasm] + PAS_chr1-1_0439_folding [cytoplasm] + PAS_chr1-4_0422_folding [cytoplasm] + PAS_FragD_0013_folding [cytoplasm] + PAS_chr2-1_0584_folding [cytoplasm] + PAS_chr3_1200_folding [cytoplasm] + PAS_chr4_0456_folding [cytoplasm] + PAS_chr2-1_0481_folding [nucleus] + PAS_chr1-4_0491_folding [cytoplasm] + PAS_chr4_0414_folding [cytoplasm] + PAS_chr2-1_0779_folding [cytoplasm] + PAS_chr2-1_0783_folding [cytoplasm] + PAS_chr1-4_0353_folding [cytoplasm] + PAS_chr2-2_0257_folding [cytoplasm] + PAS_chr3_0596_folding [cytoplasm] + PAS_chr1-1_0076_folding [cytoplasm] + PAS_chr2-1_0482_folding [cytoplasm] + PAS_chr4_0348_folding [cytoplasm] + PAS_chr4_0292_folding [cytoplasm] + PAS_chr2-2_0326_folding [cytoplasm] + PAS_chr2-1_0362_folding [cytoplasm] + PAS_chr2-1_0634_folding [cytoplasm] + PAS_chr1-1_0283_folding [cytoplasm] + PAS_chr1-4_0235_folding [cytoplasm] + PAS_chr1-4_0504_folding [cytoplasm] + PAS_chr3_0290_folding [vacuolar membrane] + PAS_chr3_0722_folding [nucleus] + PAS_chr1-4_0063_folding [cytoplasm] + PAS_chr1-1_0183_folding [cytoplasm] + PAS_chr1-1_0219_folding [cytoplasm] + PAS_chr4_0107_folding [cytoplasm] + PAS_chr4_0139_folding [cytoplasm] + PAS_chr1-3_0034_folding [cytoplasm] + PAS_chr1-1_0345_folding [cytoplasm] + PAS_chr4_0131_folding [cytoplasm] + PAS_chr2-2_0229_folding [cytoplasm] + PAS_chr2-1_0022_folding [cytoplasm] + PAS_chr1-1_0216_folding [cytoplasm] + PAS_chr1-1_0382_folding [cytoplasm] + PAS_chr1-1_0236_folding [cytoplasm] + PAS_chr2-2_0054_folding [cytoplasm] + PAS_chr4_0669_folding [cytoplasm] + PAS_chr1-1_0189_folding [cytoplasm] + PAS_chr4_0413_folding [cytoplasm] + PAS_c131_0011_folding [cytoplasm] + PAS_chr2-1_0658_folding [cytoplasm] + PAS_chr4_0208_folding [cytoplasm] + PAS_chr2-2_0109_folding [cytoplasm] + PAS_chr1-4_0352_folding [cytoplasm] + PAS_chr3_0091_folding [cytoplasm] + PAS_chr3_0054_folding [cytoplasm] + PAS_chr1-4_0680_folding [cytoplasm] + PAS_chr4_0041_folding [cytoplasm] + PAS_chr1-3_0300_folding [cytoplasm] + PAS_chr2-1_0086_folding [cytoplasm] + PAS_chr4_0814_folding [cytoplasm] + PAS_chr4_0267_folding [cytoplasm] + AT250_GQ_6800282_folding [cytoplasm] + PAS_chr2-1_0728_folding [cytoplasm] + PAS_chr4_0374_folding [cytoplasm] + PAS_chr2-1_0087_folding [cytoplasm] + PAS_chr4_0180_folding [cytoplasm] + PAS_chr3_1057_folding [cytoplasm] + PAS_chr1-4_0275_folding [cytoplasm] + PAS_chr1-4_0239_folding [cytoplasm] + PAS_chr1-1_0302_folding [cytoplasm] + PAS_FragB_0036_folding [cytoplasm] + PAS_chr1-1_0337_folding [cytoplasm] + PAS_chr1-4_0412_folding [cytoplasm] + PAS_chr2-1_0483_folding [cytoplasm] + PAS_chr2-1_0486_folding [cytoplasm] + AT250_GQ_6804763_folding [cytoplasm] + PAS_chr3_0194_folding [cytoplasm] + PAS_chr3_0335_folding [cytoplasm] + PAS_chr1-3_0068_folding [cytoplasm] + PAS_chr4_0412_folding [cytoplasm] + PAS_chr4_0982_folding [cytoplasm] + PAS_chr1-4_0490_folding [cytoplasm] => Mach_Ribosome_complex [cytoplasm]

9192. PAS_chr2-1_0481 Misfolding (PAS_chr2-1_0481_misfold_n)
   PAS_chr2-1_0481_folding => PAS_chr2-1_0481_misfolding  (nucleus)

9193. PAS_chr2-1_0481 Misfolding (PAS_chr2-1_0481_degradation_misfolding_n)
   PAS_chr2-1_0481_misfolding => PAS_chr2-1_0481_subunit  (nucleus)

9194. PAS_chr2-1_0592 folding into n (PAS_chr2-1_0592_folding_n)
   PAS_chr2-1_0592_peptide => PAS_chr2-1_0592_folding  (nucleus)

9195. PAS_chr2-1_0592 Misfolding (PAS_chr2-1_0592_misfold_n)
   PAS_chr2-1_0592_folding => PAS_chr2-1_0592_misfolding  (nucleus)

9196. PAS_chr2-1_0592 Misfolding (PAS_chr2-1_0592_degradation_misfolding_n)
   PAS_chr2-1_0592_misfolding => PAS_chr2-1_0592_subunit  (nucleus)

9197. PAS_chr2-1_0606 folding into n (PAS_chr2-1_0606_folding_n)
   PAS_chr2-1_0606_peptide => PAS_chr2-1_0606_folding  (nucleus)

9198. PAS_chr2-1_0606 Misfolding (PAS_chr2-1_0606_misfold_n)
   PAS_chr2-1_0606_folding => PAS_chr2-1_0606_misfolding  (nucleus)

9199. PAS_chr2-1_0606 Misfolding (PAS_chr2-1_0606_degradation_misfolding_n)
   PAS_chr2-1_0606_misfolding => PAS_chr2-1_0606_subunit  (nucleus)

9200. PAS_chr2-1_0655 folding into n (PAS_chr2-1_0655_folding_n)
   PAS_chr2-1_0655_peptide => PAS_chr2-1_0655_folding  (nucleus)

9201. PAS_chr2-1_0655 Misfolding (PAS_chr2-1_0655_misfold_n)
   PAS_chr2-1_0655_folding => PAS_chr2-1_0655_misfolding  (nucleus)

9202. PAS_chr2-1_0655 Misfolding (PAS_chr2-1_0655_degradation_misfolding_n)
   PAS_chr2-1_0655_misfolding => PAS_chr2-1_0655_subunit  (nucleus)

9203. PAS_chr2-1_0680 folding into n (PAS_chr2-1_0680_folding_n)
   PAS_chr2-1_0680_peptide => PAS_chr2-1_0680_folding  (nucleus)

9204. PAS_chr2-1_0680 Misfolding (PAS_chr2-1_0680_misfold_n)
   PAS_chr2-1_0680_folding => PAS_chr2-1_0680_misfolding  (nucleus)

9205. PAS_chr2-1_0680 Misfolding (PAS_chr2-1_0680_degradation_misfolding_n)
   PAS_chr2-1_0680_misfolding => PAS_chr2-1_0680_subunit  (nucleus)

9206. PAS_chr2-1_0709 folding into n (PAS_chr2-1_0709_folding_n)
   PAS_chr2-1_0709_peptide => PAS_chr2-1_0709_folding  (nucleus)

9207. PAS_chr2-1_0709 Misfolding (PAS_chr2-1_0709_misfold_n)
   PAS_chr2-1_0709_folding => PAS_chr2-1_0709_misfolding  (nucleus)

9208. PAS_chr2-1_0709 Misfolding (PAS_chr2-1_0709_degradation_misfolding_n)
   PAS_chr2-1_0709_misfolding => PAS_chr2-1_0709_subunit  (nucleus)

9209. PAS_chr2-1_0725 folding into n (PAS_chr2-1_0725_folding_n)
   PAS_chr2-1_0725_peptide => PAS_chr2-1_0725_folding  (nucleus)

9210. PAS_chr2-1_0725 Misfolding (PAS_chr2-1_0725_misfold_n)
   PAS_chr2-1_0725_folding => PAS_chr2-1_0725_misfolding  (nucleus)

9211. PAS_chr2-1_0725 Misfolding (PAS_chr2-1_0725_degradation_misfolding_n)
   PAS_chr2-1_0725_misfolding => PAS_chr2-1_0725_subunit  (nucleus)

9212. PAS_chr2-1_0781 folding into n (PAS_chr2-1_0781_folding_n)
   PAS_chr2-1_0781_peptide => PAS_chr2-1_0781_folding  (nucleus)

9213. PAS_chr2-1_0781 Misfolding (PAS_chr2-1_0781_misfold_n)
   PAS_chr2-1_0781_folding => PAS_chr2-1_0781_misfolding  (nucleus)

9214. PAS_chr2-1_0781 Misfolding (PAS_chr2-1_0781_degradation_misfolding_n)
   PAS_chr2-1_0781_misfolding => PAS_chr2-1_0781_subunit  (nucleus)

9215. PAS_chr2-1_0861 folding into n (PAS_chr2-1_0861_folding_n)
   PAS_chr2-1_0861_peptide => PAS_chr2-1_0861_folding  (nucleus)

9216. PAS_chr2-1_0861 Misfolding (PAS_chr2-1_0861_misfold_n)
   PAS_chr2-1_0861_folding => PAS_chr2-1_0861_misfolding  (nucleus)

9217. PAS_chr2-1_0861 Misfolding (PAS_chr2-1_0861_degradation_misfolding_n)
   PAS_chr2-1_0861_misfolding => PAS_chr2-1_0861_subunit  (nucleus)

9218. PAS_chr2-1_0863 folding into n (PAS_chr2-1_0863_folding_n)
   PAS_chr2-1_0863_peptide => PAS_chr2-1_0863_folding  (nucleus)

9219. PAS_chr2-1_0863 Misfolding (PAS_chr2-1_0863_misfold_n)
   PAS_chr2-1_0863_folding => PAS_chr2-1_0863_misfolding  (nucleus)

9220. PAS_chr2-1_0863 Misfolding (PAS_chr2-1_0863_degradation_misfolding_n)
   PAS_chr2-1_0863_misfolding => PAS_chr2-1_0863_subunit  (nucleus)

9221. PAS_chr2-2_0045 folding into n (PAS_chr2-2_0045_folding_n)
   PAS_chr2-2_0045_peptide => PAS_chr2-2_0045_folding  (nucleus)

9222. PAS_chr2-2_0045 Misfolding (PAS_chr2-2_0045_misfold_n)
   PAS_chr2-2_0045_folding => PAS_chr2-2_0045_misfolding  (nucleus)

9223. PAS_chr2-2_0045 Misfolding (PAS_chr2-2_0045_degradation_misfolding_n)
   PAS_chr2-2_0045_misfolding => PAS_chr2-2_0045_subunit  (nucleus)

9224. PAS_chr2-2_0055 folding into n (PAS_chr2-2_0055_folding_n)
   PAS_chr2-2_0055_peptide => PAS_chr2-2_0055_folding  (nucleus)

9225. PAS_chr2-2_0055 Misfolding (PAS_chr2-2_0055_misfold_n)
   PAS_chr2-2_0055_folding => PAS_chr2-2_0055_misfolding  (nucleus)

9226. PAS_chr2-2_0055 Misfolding (PAS_chr2-2_0055_degradation_misfolding_n)
   PAS_chr2-2_0055_misfolding => PAS_chr2-2_0055_subunit  (nucleus)

9227. PAS_chr2-2_0099 folding into n (PAS_chr2-2_0099_folding_n)
   PAS_chr2-2_0099_peptide => PAS_chr2-2_0099_folding  (nucleus)

9228. PAS_chr2-2_0099 Misfolding (PAS_chr2-2_0099_misfold_n)
   PAS_chr2-2_0099_folding => PAS_chr2-2_0099_misfolding  (nucleus)

9229. PAS_chr2-2_0099 Misfolding (PAS_chr2-2_0099_degradation_misfolding_n)
   PAS_chr2-2_0099_misfolding => PAS_chr2-2_0099_subunit  (nucleus)

9230. PAS_chr2-2_0129 folding into n (PAS_chr2-2_0129_folding_n)
   PAS_chr2-2_0129_peptide => PAS_chr2-2_0129_folding  (nucleus)

9231. PAS_chr2-2_0129 Misfolding (PAS_chr2-2_0129_misfold_n)
   PAS_chr2-2_0129_folding => PAS_chr2-2_0129_misfolding  (nucleus)

9232. PAS_chr2-2_0129 Misfolding (PAS_chr2-2_0129_degradation_misfolding_n)
   PAS_chr2-2_0129_misfolding => PAS_chr2-2_0129_subunit  (nucleus)

9233. PAS_chr2-2_0130 folding into n (PAS_chr2-2_0130_folding_n)
   PAS_chr2-2_0130_peptide => PAS_chr2-2_0130_folding  (nucleus)

9234. PAS_chr2-2_0130 Misfolding (PAS_chr2-2_0130_misfold_n)
   PAS_chr2-2_0130_folding => PAS_chr2-2_0130_misfolding  (nucleus)

9235. PAS_chr2-2_0130 Misfolding (PAS_chr2-2_0130_degradation_misfolding_n)
   PAS_chr2-2_0130_misfolding => PAS_chr2-2_0130_subunit  (nucleus)

9236. PAS_chr2-2_0196 folding into n (PAS_chr2-2_0196_folding_n)
   PAS_chr2-2_0196_peptide => PAS_chr2-2_0196_folding  (nucleus)

9237. PAS_chr2-2_0196 Misfolding (PAS_chr2-2_0196_misfold_n)
   PAS_chr2-2_0196_folding => PAS_chr2-2_0196_misfolding  (nucleus)

9238. PAS_chr2-2_0196 Misfolding (PAS_chr2-2_0196_degradation_misfolding_n)
   PAS_chr2-2_0196_misfolding => PAS_chr2-2_0196_subunit  (nucleus)

9239. PAS_chr2-2_0242 folding into n (PAS_chr2-2_0242_folding_n)
   PAS_chr2-2_0242_peptide => PAS_chr2-2_0242_folding  (nucleus)

9240. PAS_chr2-2_0242 Misfolding (PAS_chr2-2_0242_misfold_n)
   PAS_chr2-2_0242_folding => PAS_chr2-2_0242_misfolding  (nucleus)

9241. PAS_chr2-2_0242 Misfolding (PAS_chr2-2_0242_degradation_misfolding_n)
   PAS_chr2-2_0242_misfolding => PAS_chr2-2_0242_subunit  (nucleus)

9242. PAS_chr2-2_0379 folding into n (PAS_chr2-2_0379_folding_n)
   PAS_chr2-2_0379_peptide => PAS_chr2-2_0379_folding  (nucleus)

9243. PAS_chr2-2_0379 Misfolding (PAS_chr2-2_0379_misfold_n)
   PAS_chr2-2_0379_folding => PAS_chr2-2_0379_misfolding  (nucleus)

9244. PAS_chr2-2_0379 Misfolding (PAS_chr2-2_0379_degradation_misfolding_n)
   PAS_chr2-2_0379_misfolding => PAS_chr2-2_0379_subunit  (nucleus)

9245. PAS_chr3_0065 folding into n (PAS_chr3_0065_folding_n)
   PAS_chr3_0065_peptide => PAS_chr3_0065_folding  (nucleus)

9246. PAS_chr3_0065 Misfolding (PAS_chr3_0065_misfold_n)
   PAS_chr3_0065_folding => PAS_chr3_0065_misfolding  (nucleus)

9247. PAS_chr3_0065 Misfolding (PAS_chr3_0065_degradation_misfolding_n)
   PAS_chr3_0065_misfolding => PAS_chr3_0065_subunit  (nucleus)

9248. PAS_chr3_0094 folding into n (PAS_chr3_0094_folding_n)
   PAS_chr3_0094_peptide => PAS_chr3_0094_folding  (nucleus)

9249. PAS_chr3_0094 Misfolding (PAS_chr3_0094_misfold_n)
   PAS_chr3_0094_folding => PAS_chr3_0094_misfolding  (nucleus)

9250. PAS_chr3_0094 Misfolding (PAS_chr3_0094_degradation_misfolding_n)
   PAS_chr3_0094_misfolding => PAS_chr3_0094_subunit  (nucleus)

9251. PAS_chr3_0110 folding into n (PAS_chr3_0110_folding_n)
   PAS_chr3_0110_peptide => PAS_chr3_0110_folding  (nucleus)

9252. PAS_chr3_0110 Misfolding (PAS_chr3_0110_misfold_n)
   PAS_chr3_0110_folding => PAS_chr3_0110_misfolding  (nucleus)

9253. PAS_chr3_0110 Misfolding (PAS_chr3_0110_degradation_misfolding_n)
   PAS_chr3_0110_misfolding => PAS_chr3_0110_subunit  (nucleus)

9254. PAS_chr3_0131 folding into n (PAS_chr3_0131_folding_n)
   PAS_chr3_0131_peptide => PAS_chr3_0131_folding  (nucleus)

9255. PAS_chr3_0131 Misfolding (PAS_chr3_0131_misfold_n)
   PAS_chr3_0131_folding => PAS_chr3_0131_misfolding  (nucleus)

9256. PAS_chr3_0131 Misfolding (PAS_chr3_0131_degradation_misfolding_n)
   PAS_chr3_0131_misfolding => PAS_chr3_0131_subunit  (nucleus)

9257. PAS_chr3_0160 folding into n (PAS_chr3_0160_folding_n)
   PAS_chr3_0160_peptide => PAS_chr3_0160_folding  (nucleus)

9258. PAS_chr3_0160 Misfolding (PAS_chr3_0160_misfold_n)
   PAS_chr3_0160_folding => PAS_chr3_0160_misfolding  (nucleus)

9259. PAS_chr3_0160 Misfolding (PAS_chr3_0160_degradation_misfolding_n)
   PAS_chr3_0160_misfolding => PAS_chr3_0160_subunit  (nucleus)

9260. PAS_chr3_0207 folding into n (PAS_chr3_0207_folding_n)
   PAS_chr3_0207_peptide => PAS_chr3_0207_folding  (nucleus)

9261. PAS_chr3_0207 Misfolding (PAS_chr3_0207_misfold_n)
   PAS_chr3_0207_folding => PAS_chr3_0207_misfolding  (nucleus)

9262. PAS_chr3_0207 Misfolding (PAS_chr3_0207_degradation_misfolding_n)
   PAS_chr3_0207_misfolding => PAS_chr3_0207_subunit  (nucleus)

9263. PAS_chr3_0212 folding into n (PAS_chr3_0212_folding_n)
   PAS_chr3_0212_peptide => PAS_chr3_0212_folding  (nucleus)

9264. PAS_chr3_0212 Misfolding (PAS_chr3_0212_misfold_n)
   PAS_chr3_0212_folding => PAS_chr3_0212_misfolding  (nucleus)

9265. PAS_chr3_0212 Misfolding (PAS_chr3_0212_degradation_misfolding_n)
   PAS_chr3_0212_misfolding => PAS_chr3_0212_subunit  (nucleus)

9266. PAS_chr3_0240 folding into n (PAS_chr3_0240_folding_n)
   PAS_chr3_0240_peptide => PAS_chr3_0240_folding  (nucleus)

9267. PAS_chr3_0240 Misfolding (PAS_chr3_0240_misfold_n)
   PAS_chr3_0240_folding => PAS_chr3_0240_misfolding  (nucleus)

9268. PAS_chr3_0240 Misfolding (PAS_chr3_0240_degradation_misfolding_n)
   PAS_chr3_0240_misfolding => PAS_chr3_0240_subunit  (nucleus)

9269. PAS_chr3_0268 folding into n (PAS_chr3_0268_folding_n)
   PAS_chr3_0268_peptide => PAS_chr3_0268_folding  (nucleus)

9270. PAS_chr3_0268 Misfolding (PAS_chr3_0268_misfold_n)
   PAS_chr3_0268_folding => PAS_chr3_0268_misfolding  (nucleus)

9271. PAS_chr3_0268 Misfolding (PAS_chr3_0268_degradation_misfolding_n)
   PAS_chr3_0268_misfolding => PAS_chr3_0268_subunit  (nucleus)

9272. PAS_chr3_0290_degradation_misfolding_c
   PAS_chr3_0290_misfolding => PAS_chr3_0290_subunit  (cytoplasm)

9273. r_PAS_chr3_0290_subunit_degradation
   340 H2O + 340 ATP + PAS_chr3_0290_subunit => 340 H+ + 340 Phosphate + 7 L-Glutamine + 10 L-Glutamate + 340 ADP + 6 L-Methionine + 36 L-Serine + 14 L-Alanine + 9 L-Aspartate + 20 Glycine + 10 L-Asparagine + 20 L-Arginine + 2 L-Tryptophan + 13 L-Phenylalanine + 15 L-Lysine + 3 L-Tyrosine + 23 L-Threonine + 33 L-Leucine + 2 L-Histidine + 19 L-Valine + 12 L-Proline + 9 L-Isoleucine  (cytoplasm)

9274. PAS chr3 0290 OG M1 M8 GLNG Golgi N linked glycosylation I sec Och1p complex (PAS_chr3_0290_GLNG_Golgi_N_linked_glycosylation_I_sec_Och1p_complex)
   GDP-D-mannose + PAS_chr3_0290_OG_M1_M8 => GDP + PAS_chr3_0290_OG_M1_M8_GNG_G1  (Golgi)

9275. PAS chr3 0290 OG M1 M8 GLNG Golgi N linked glycosylation II sec MPOLI complex (PAS_chr3_0290_GLNG_Golgi_N_linked_glycosylation_II_sec_MPOLI_complex)
   1.8 GDP-D-mannose + PAS_chr3_0290_OG_M1_M8_GNG_G1 => 1.8 GDP + PAS_chr3_0290_OG_M1_M8_GNG_G2  (Golgi)

9276. PAS chr3 0290 OG M1 M8 GLNG Golgi N linked glycosylation III sec MPoLII complex (PAS_chr3_0290_GLNG_Golgi_N_linked_glycosylation_III_sec_MPoLII_complex)
   6 GDP-D-mannose + PAS_chr3_0290_OG_M1_M8_GNG_G2 => 6 GDP + PAS_chr3_0290_OG_M1_M8_GNG_G3  (Golgi)

9277. PAS chr3 0290 OG M1 M8 GLNG Golgi N linked glycosylation II sec Mnn2pA complex (PAS_chr3_0290_GLNG_Golgi_N_linked_glycosylation_II_sec_Mnn2pA_complex)
   0.2 GDP-D-mannose + PAS_chr3_0290_OG_M1_M8_GNG_G3 => 0.2 GDP + PAS_chr3_0290_OG_M1_M8_GNG_G4  (Golgi)

9278. PAS chr3 0290 OG M1 M8 GNG G4 GLOG Golgi O linked manosylation I sec KTR complex (PAS_chr3_0290_GLOG_Golgi_O_linked_manosylation_I_sec_KTR_complex)
   6 GDP-D-mannose + PAS_chr3_0290_OG_M1_M8_GNG_G4 => 6 GDP + PAS_chr3_0290_OG_M1_M8_GNG_G4_GOG_G1  (Golgi)

9279. PAS_chr3_0290_OG_M1_M8_GNG_G4_GOG_G1 Mature (PAS_chr3_0290_Mature)
   PAS_chr3_0290_OG_M1_M8_GNG_G4_GOG_G1 => PAS_chr3_0290_OG_M1_M8_GNG_G4_GOG_G1_mature  (Golgi)

9280. PAS chr3 0290 OG M1 M8 GLNG Golgi N linked glycosylation II sec Mnn2pB complex (PAS_chr3_0290_GLNG_Golgi_N_linked_glycosylation_II_sec_Mnn2pB_complex)
   0.2 GDP-D-mannose + PAS_chr3_0290_OG_M1_M8_GNG_G3 => 0.2 GDP + PAS_chr3_0290_OG_M1_M8_GNG_G4  (Golgi)

9281. PAS chr3 0290 OG M1 M8 GLNG Golgi N linked glycosylation II sec Mnn2pC complex (PAS_chr3_0290_GLNG_Golgi_N_linked_glycosylation_II_sec_Mnn2pC_complex)
   0.2 GDP-D-mannose + PAS_chr3_0290_OG_M1_M8_GNG_G3 => 0.2 GDP + PAS_chr3_0290_OG_M1_M8_GNG_G4  (Golgi)

9282. PAS_chr3_0344 folding into n (PAS_chr3_0344_folding_n)
   PAS_chr3_0344_peptide => PAS_chr3_0344_folding  (nucleus)

9283. PAS_chr3_0344 Misfolding (PAS_chr3_0344_misfold_n)
   PAS_chr3_0344_folding => PAS_chr3_0344_misfolding  (nucleus)

9284. PAS_chr3_0344 Misfolding (PAS_chr3_0344_degradation_misfolding_n)
   PAS_chr3_0344_misfolding => PAS_chr3_0344_subunit  (nucleus)

9285. PAS_chr3_0573 folding into n (PAS_chr3_0573_folding_n)
   PAS_chr3_0573_peptide => PAS_chr3_0573_folding  (nucleus)

9286. PAS_chr3_0573 Misfolding (PAS_chr3_0573_misfold_n)
   PAS_chr3_0573_folding => PAS_chr3_0573_misfolding  (nucleus)

9287. PAS_chr3_0573 Misfolding (PAS_chr3_0573_degradation_misfolding_n)
   PAS_chr3_0573_misfolding => PAS_chr3_0573_subunit  (nucleus)

9288. PAS_chr3_0681 folding into m (PAS_chr3_0681_folding_m)
   PAS_chr3_0681_peptide => PAS_chr3_0681_folding  (mitochondrion)

9289. PAS_chr3_0681 Misfolding (PAS_chr3_0681_misfold_m)
   PAS_chr3_0681_folding => PAS_chr3_0681_misfolding  (mitochondrion)

9290. PAS_chr3_0681 Misfolding (PAS_chr3_0681_degradation_misfolding_m)
   PAS_chr3_0681_misfolding => PAS_chr3_0681_subunit  (mitochondrion)

9291. PAS_chr3_0683 folding into n (PAS_chr3_0683_folding_n)
   PAS_chr3_0683_peptide => PAS_chr3_0683_folding  (nucleus)

9292. PAS_chr3_0683 Misfolding (PAS_chr3_0683_misfold_n)
   PAS_chr3_0683_folding => PAS_chr3_0683_misfolding  (nucleus)

9293. PAS_chr3_0683 Misfolding (PAS_chr3_0683_degradation_misfolding_n)
   PAS_chr3_0683_misfolding => PAS_chr3_0683_subunit  (nucleus)

9294. PAS_chr3_0684 folding into n (PAS_chr3_0684_folding_n)
   PAS_chr3_0684_peptide => PAS_chr3_0684_folding  (nucleus)

9295. PAS_chr3_0684 Misfolding (PAS_chr3_0684_misfold_n)
   PAS_chr3_0684_folding => PAS_chr3_0684_misfolding  (nucleus)

9296. PAS_chr3_0684 Misfolding (PAS_chr3_0684_degradation_misfolding_n)
   PAS_chr3_0684_misfolding => PAS_chr3_0684_subunit  (nucleus)

9297. PAS_chr3_0722 folding into n (PAS_chr3_0722_folding_n)
   PAS_chr3_0722_peptide => PAS_chr3_0722_folding  (nucleus)

9298. PAS_chr3_0722 Misfolding (PAS_chr3_0722_misfold_n)
   PAS_chr3_0722_folding => PAS_chr3_0722_misfolding  (nucleus)

9299. PAS_chr3_0722 Misfolding (PAS_chr3_0722_degradation_misfolding_n)
   PAS_chr3_0722_misfolding => PAS_chr3_0722_subunit  (nucleus)

9300. PAS_chr3_0738 folding into n (PAS_chr3_0738_folding_n)
   PAS_chr3_0738_peptide => PAS_chr3_0738_folding  (nucleus)

9301. PAS_chr3_0738 Misfolding (PAS_chr3_0738_misfold_n)
   PAS_chr3_0738_folding => PAS_chr3_0738_misfolding  (nucleus)

9302. PAS_chr3_0738 Misfolding (PAS_chr3_0738_degradation_misfolding_n)
   PAS_chr3_0738_misfolding => PAS_chr3_0738_subunit  (nucleus)

9303. PAS_chr3_0757 folding into n (PAS_chr3_0757_folding_n)
   PAS_chr3_0757_peptide => PAS_chr3_0757_folding  (nucleus)

9304. PAS_chr3_0757 Misfolding (PAS_chr3_0757_misfold_n)
   PAS_chr3_0757_folding => PAS_chr3_0757_misfolding  (nucleus)

9305. PAS_chr3_0757 Misfolding (PAS_chr3_0757_degradation_misfolding_n)
   PAS_chr3_0757_misfolding => PAS_chr3_0757_subunit  (nucleus)

9306. PAS_chr3_0782 folding into n (PAS_chr3_0782_folding_n)
   PAS_chr3_0782_peptide => PAS_chr3_0782_folding  (nucleus)

9307. PAS_chr3_0782 Misfolding (PAS_chr3_0782_misfold_n)
   PAS_chr3_0782_folding => PAS_chr3_0782_misfolding  (nucleus)

9308. PAS_chr3_0782 Misfolding (PAS_chr3_0782_degradation_misfolding_n)
   PAS_chr3_0782_misfolding => PAS_chr3_0782_subunit  (nucleus)

9309. PAS_chr3_0785 folding into n (PAS_chr3_0785_folding_n)
   PAS_chr3_0785_peptide => PAS_chr3_0785_folding  (nucleus)

9310. PAS_chr3_0785 Misfolding (PAS_chr3_0785_misfold_n)
   PAS_chr3_0785_folding => PAS_chr3_0785_misfolding  (nucleus)

9311. PAS_chr3_0785 Misfolding (PAS_chr3_0785_degradation_misfolding_n)
   PAS_chr3_0785_misfolding => PAS_chr3_0785_subunit  (nucleus)

9312. PAS_chr3_0818 folding into n (PAS_chr3_0818_folding_n)
   PAS_chr3_0818_peptide => PAS_chr3_0818_folding  (nucleus)

9313. PAS_chr3_0818 Misfolding (PAS_chr3_0818_misfold_n)
   PAS_chr3_0818_folding => PAS_chr3_0818_misfolding  (nucleus)

9314. PAS_chr3_0818 Misfolding (PAS_chr3_0818_degradation_misfolding_n)
   PAS_chr3_0818_misfolding => PAS_chr3_0818_subunit  (nucleus)

9315. PAS_chr3_0846 folding into n (PAS_chr3_0846_folding_n)
   PAS_chr3_0846_peptide => PAS_chr3_0846_folding  (nucleus)

9316. PAS_chr3_0846 Misfolding (PAS_chr3_0846_misfold_n)
   PAS_chr3_0846_folding => PAS_chr3_0846_misfolding  (nucleus)

9317. PAS_chr3_0846 Misfolding (PAS_chr3_0846_degradation_misfolding_n)
   PAS_chr3_0846_misfolding => PAS_chr3_0846_subunit  (nucleus)

9318. PAS_chr3_0903 folding into n (PAS_chr3_0903_folding_n)
   PAS_chr3_0903_peptide => PAS_chr3_0903_folding  (nucleus)

9319. PAS_chr3_0903 Misfolding (PAS_chr3_0903_misfold_n)
   PAS_chr3_0903_folding => PAS_chr3_0903_misfolding  (nucleus)

9320. PAS_chr3_0903 Misfolding (PAS_chr3_0903_degradation_misfolding_n)
   PAS_chr3_0903_misfolding => PAS_chr3_0903_subunit  (nucleus)

9321. PAS_chr3_0991 folding into n (PAS_chr3_0991_folding_n)
   PAS_chr3_0991_peptide => PAS_chr3_0991_folding  (nucleus)

9322. PAS_chr3_0991 Misfolding (PAS_chr3_0991_misfold_n)
   PAS_chr3_0991_folding => PAS_chr3_0991_misfolding  (nucleus)

9323. PAS_chr3_0991 Misfolding (PAS_chr3_0991_degradation_misfolding_n)
   PAS_chr3_0991_misfolding => PAS_chr3_0991_subunit  (nucleus)

9324. PAS_chr3_1036 folding into n (PAS_chr3_1036_folding_n)
   PAS_chr3_1036_peptide => PAS_chr3_1036_folding  (nucleus)

9325. PAS_chr3_1036 Misfolding (PAS_chr3_1036_misfold_n)
   PAS_chr3_1036_folding => PAS_chr3_1036_misfolding  (nucleus)

9326. PAS_chr3_1036 Misfolding (PAS_chr3_1036_degradation_misfolding_n)
   PAS_chr3_1036_misfolding => PAS_chr3_1036_subunit  (nucleus)

9327. PAS_chr3_1041 folding into n (PAS_chr3_1041_folding_n)
   PAS_chr3_1041_peptide => PAS_chr3_1041_folding  (nucleus)

9328. PAS_chr3_1041 Misfolding (PAS_chr3_1041_misfold_n)
   PAS_chr3_1041_folding => PAS_chr3_1041_misfolding  (nucleus)

9329. PAS_chr3_1041 Misfolding (PAS_chr3_1041_degradation_misfolding_n)
   PAS_chr3_1041_misfolding => PAS_chr3_1041_subunit  (nucleus)

9330. PAS_chr3_1103 folding into n (PAS_chr3_1103_folding_n)
   PAS_chr3_1103_peptide => PAS_chr3_1103_folding  (nucleus)

9331. PAS_chr3_1103 Misfolding (PAS_chr3_1103_misfold_n)
   PAS_chr3_1103_folding => PAS_chr3_1103_misfolding  (nucleus)

9332. PAS_chr3_1103 Misfolding (PAS_chr3_1103_degradation_misfolding_n)
   PAS_chr3_1103_misfolding => PAS_chr3_1103_subunit  (nucleus)

9333. PAS_chr3_1118 folding into n (PAS_chr3_1118_folding_n)
   PAS_chr3_1118_peptide => PAS_chr3_1118_folding  (nucleus)

9334. PAS_chr3_1118 Misfolding (PAS_chr3_1118_misfold_n)
   PAS_chr3_1118_folding => PAS_chr3_1118_misfolding  (nucleus)

9335. PAS_chr3_1118 Misfolding (PAS_chr3_1118_degradation_misfolding_n)
   PAS_chr3_1118_misfolding => PAS_chr3_1118_subunit  (nucleus)

9336. PAS_chr3_1129 folding into n (PAS_chr3_1129_folding_n)
   PAS_chr3_1129_peptide => PAS_chr3_1129_folding  (nucleus)

9337. PAS_chr3_1129 Misfolding (PAS_chr3_1129_misfold_n)
   PAS_chr3_1129_folding => PAS_chr3_1129_misfolding  (nucleus)

9338. PAS_chr3_1129 Misfolding (PAS_chr3_1129_degradation_misfolding_n)
   PAS_chr3_1129_misfolding => PAS_chr3_1129_subunit  (nucleus)

9339. PAS_chr4_0030 folding into n (PAS_chr4_0030_folding_n)
   PAS_chr4_0030_peptide => PAS_chr4_0030_folding  (nucleus)

9340. PAS_chr4_0030 Misfolding (PAS_chr4_0030_misfold_n)
   PAS_chr4_0030_folding => PAS_chr4_0030_misfolding  (nucleus)

9341. PAS_chr4_0030 Misfolding (PAS_chr4_0030_degradation_misfolding_n)
   PAS_chr4_0030_misfolding => PAS_chr4_0030_subunit  (nucleus)

9342. PAS_chr4_0105 folding into n (PAS_chr4_0105_folding_n)
   PAS_chr4_0105_peptide => PAS_chr4_0105_folding  (nucleus)

9343. PAS_chr4_0105 Misfolding (PAS_chr4_0105_misfold_n)
   PAS_chr4_0105_folding => PAS_chr4_0105_misfolding  (nucleus)

9344. PAS_chr4_0105 Misfolding (PAS_chr4_0105_degradation_misfolding_n)
   PAS_chr4_0105_misfolding => PAS_chr4_0105_subunit  (nucleus)

9345. PAS_chr4_0185 folding into n (PAS_chr4_0185_folding_n)
   PAS_chr4_0185_peptide => PAS_chr4_0185_folding  (nucleus)

9346. PAS_chr4_0185 Misfolding (PAS_chr4_0185_misfold_n)
   PAS_chr4_0185_folding => PAS_chr4_0185_misfolding  (nucleus)

9347. PAS_chr4_0185 Misfolding (PAS_chr4_0185_degradation_misfolding_n)
   PAS_chr4_0185_misfolding => PAS_chr4_0185_subunit  (nucleus)

9348. PAS_chr4_0231 folding into n (PAS_chr4_0231_folding_n)
   PAS_chr4_0231_peptide => PAS_chr4_0231_folding  (nucleus)

9349. PAS_chr4_0231 Misfolding (PAS_chr4_0231_misfold_n)
   PAS_chr4_0231_folding => PAS_chr4_0231_misfolding  (nucleus)

9350. PAS_chr4_0231 Misfolding (PAS_chr4_0231_degradation_misfolding_n)
   PAS_chr4_0231_misfolding => PAS_chr4_0231_subunit  (nucleus)

9351. PAS_chr4_0258 folding into n (PAS_chr4_0258_folding_n)
   PAS_chr4_0258_peptide => PAS_chr4_0258_folding  (nucleus)

9352. PAS_chr4_0258 Misfolding (PAS_chr4_0258_misfold_n)
   PAS_chr4_0258_folding => PAS_chr4_0258_misfolding  (nucleus)

9353. PAS_chr4_0258 Misfolding (PAS_chr4_0258_degradation_misfolding_n)
   PAS_chr4_0258_misfolding => PAS_chr4_0258_subunit  (nucleus)

9354. PAS_chr4_0278 folding into n (PAS_chr4_0278_folding_n)
   PAS_chr4_0278_peptide => PAS_chr4_0278_folding  (nucleus)

9355. PAS_chr4_0278 Misfolding (PAS_chr4_0278_misfold_n)
   PAS_chr4_0278_folding => PAS_chr4_0278_misfolding  (nucleus)

9356. PAS_chr4_0278 Misfolding (PAS_chr4_0278_degradation_misfolding_n)
   PAS_chr4_0278_misfolding => PAS_chr4_0278_subunit  (nucleus)

9357. PAS_chr4_0299 folding into n (PAS_chr4_0299_folding_n)
   PAS_chr4_0299_peptide => PAS_chr4_0299_folding  (nucleus)

9358. PAS_chr4_0299 Misfolding (PAS_chr4_0299_misfold_n)
   PAS_chr4_0299_folding => PAS_chr4_0299_misfolding  (nucleus)

9359. PAS_chr4_0299 Misfolding (PAS_chr4_0299_degradation_misfolding_n)
   PAS_chr4_0299_misfolding => PAS_chr4_0299_subunit  (nucleus)

9360. PAS_chr4_0423 folding into n (PAS_chr4_0423_folding_n)
   PAS_chr4_0423_peptide => PAS_chr4_0423_folding  (nucleus)

9361. PAS_chr4_0423 Misfolding (PAS_chr4_0423_misfold_n)
   PAS_chr4_0423_folding => PAS_chr4_0423_misfolding  (nucleus)

9362. PAS_chr4_0423 Misfolding (PAS_chr4_0423_degradation_misfolding_n)
   PAS_chr4_0423_misfolding => PAS_chr4_0423_subunit  (nucleus)

9363. PAS_chr4_0464 folding into n (PAS_chr4_0464_folding_n)
   PAS_chr4_0464_peptide => PAS_chr4_0464_folding  (nucleus)

9364. PAS_chr4_0464 Misfolding (PAS_chr4_0464_misfold_n)
   PAS_chr4_0464_folding => PAS_chr4_0464_misfolding  (nucleus)

9365. PAS_chr4_0464 Misfolding (PAS_chr4_0464_degradation_misfolding_n)
   PAS_chr4_0464_misfolding => PAS_chr4_0464_subunit  (nucleus)

9366. PAS_chr4_0512 folding into n (PAS_chr4_0512_folding_n)
   PAS_chr4_0512_peptide => PAS_chr4_0512_folding  (nucleus)

9367. PAS_chr4_0512 Misfolding (PAS_chr4_0512_misfold_n)
   PAS_chr4_0512_folding => PAS_chr4_0512_misfolding  (nucleus)

9368. PAS_chr4_0512 Misfolding (PAS_chr4_0512_degradation_misfolding_n)
   PAS_chr4_0512_misfolding => PAS_chr4_0512_subunit  (nucleus)

9369. PAS_chr4_0547 folding into n (PAS_chr4_0547_folding_n)
   PAS_chr4_0547_peptide => PAS_chr4_0547_folding  (nucleus)

9370. PAS_chr4_0547 Misfolding (PAS_chr4_0547_misfold_n)
   PAS_chr4_0547_folding => PAS_chr4_0547_misfolding  (nucleus)

9371. PAS_chr4_0547 Misfolding (PAS_chr4_0547_degradation_misfolding_n)
   PAS_chr4_0547_misfolding => PAS_chr4_0547_subunit  (nucleus)

9372. PAS_chr4_0661 folding into n (PAS_chr4_0661_folding_n)
   PAS_chr4_0661_peptide => PAS_chr4_0661_folding  (nucleus)

9373. PAS_chr4_0661 Misfolding (PAS_chr4_0661_misfold_n)
   PAS_chr4_0661_folding => PAS_chr4_0661_misfolding  (nucleus)

9374. PAS_chr4_0661 Misfolding (PAS_chr4_0661_degradation_misfolding_n)
   PAS_chr4_0661_misfolding => PAS_chr4_0661_subunit  (nucleus)

9375. PAS_chr4_0667 folding into n (PAS_chr4_0667_folding_n)
   PAS_chr4_0667_peptide => PAS_chr4_0667_folding  (nucleus)

9376. PAS_chr4_0667 Misfolding (PAS_chr4_0667_misfold_n)
   PAS_chr4_0667_folding => PAS_chr4_0667_misfolding  (nucleus)

9377. PAS_chr4_0667 Misfolding (PAS_chr4_0667_degradation_misfolding_n)
   PAS_chr4_0667_misfolding => PAS_chr4_0667_subunit  (nucleus)

9378. PAS_chr4_0701 folding into n (PAS_chr4_0701_folding_n)
   PAS_chr4_0701_peptide => PAS_chr4_0701_folding  (nucleus)

9379. PAS_chr4_0701 Misfolding (PAS_chr4_0701_misfold_n)
   PAS_chr4_0701_folding => PAS_chr4_0701_misfolding  (nucleus)

9380. PAS_chr4_0701 Misfolding (PAS_chr4_0701_degradation_misfolding_n)
   PAS_chr4_0701_misfolding => PAS_chr4_0701_subunit  (nucleus)

9381. PAS_chr4_0716 folding into n (PAS_chr4_0716_folding_n)
   PAS_chr4_0716_peptide => PAS_chr4_0716_folding  (nucleus)

9382. PAS_chr4_0716 Misfolding (PAS_chr4_0716_misfold_n)
   PAS_chr4_0716_folding => PAS_chr4_0716_misfolding  (nucleus)

9383. PAS_chr4_0716 Misfolding (PAS_chr4_0716_degradation_misfolding_n)
   PAS_chr4_0716_misfolding => PAS_chr4_0716_subunit  (nucleus)

9384. PAS_chr4_0717 folding into n (PAS_chr4_0717_folding_n)
   PAS_chr4_0717_peptide => PAS_chr4_0717_folding  (nucleus)

9385. PAS_chr4_0717 Misfolding (PAS_chr4_0717_misfold_n)
   PAS_chr4_0717_folding => PAS_chr4_0717_misfolding  (nucleus)

9386. PAS_chr4_0717 Misfolding (PAS_chr4_0717_degradation_misfolding_n)
   PAS_chr4_0717_misfolding => PAS_chr4_0717_subunit  (nucleus)

9387. PAS_chr4_0728 folding into n (PAS_chr4_0728_folding_n)
   PAS_chr4_0728_peptide => PAS_chr4_0728_folding  (nucleus)

9388. PAS_chr4_0728 Misfolding (PAS_chr4_0728_misfold_n)
   PAS_chr4_0728_folding => PAS_chr4_0728_misfolding  (nucleus)

9389. PAS_chr4_0728 Misfolding (PAS_chr4_0728_degradation_misfolding_n)
   PAS_chr4_0728_misfolding => PAS_chr4_0728_subunit  (nucleus)

9390. PAS_chr4_0742 folding into n (PAS_chr4_0742_folding_n)
   PAS_chr4_0742_peptide => PAS_chr4_0742_folding  (nucleus)